One subsystem of bigg_universe (cdanielmachado/carveme), a genome-scale metabolic model of an organism or community that the file does not name: 39 reactions.
The model file names no subsystems; reactions are grouped by the subsystem or pathway that their identifiers have in BiGG, VMH, KEGG or MetaCyc, so a group may be only a fragment of its pathway.

1. Oxoglutarate dehydrogenase (dihydrolipoamide S-succinyltransferase), EC 2.3.1.61
   Coenzyme A + S Succinyldihydrolipoamide C12H20NO4S2 ⇌ Dihydrolipoamide + Succinyl-CoA  (cytosol)
   MetaNetX MNXR95656

2. 2-Oxogluterate dehydrogenase, EC 1.2.1.52, 1.2.4.2, 1.8.1.4, 2.3.1.61
   2-Oxoglutarate + Coenzyme A + Nicotinamide adenine dinucleotide ⇌ CO2 + Nicotinamide adenine dinucleotide - reduced + Succinyl-CoA  (cytosol)
   Rhea 27786, 27787; KEGG R08549; MetaNetX MNXR95655

3. MNXR84838
   CO2 + 2 Reduced ferredoxin + H+ + Succinyl-CoA ⇌ 2-Oxoglutarate + Coenzyme A + 2 Oxidized ferredoxin  (cytosol)

4. Isocitrate dehydrogenase (NADP), EC 1.1.1.42
   Isocitrate + Nicotinamide adenine dinucleotide phosphate ⇌ 2-Oxoglutarate + CO2 + Nicotinamide adenine dinucleotide phosphate - reduced  (cytosol)
   Rhea 19629, 19630; KEGG R00267; MetaNetX MNXR100781

5. OORr
   2-Oxoglutarate + Coenzyme A + 2 Ferredoxin (oxidized) 2[4Fe-4S] ⇌ CO2 + 2 Ferredoxin (reduced) 2[4Fe-4S] + H+ + Succinyl-CoA  (cytosol)
   MetaNetX MNXR102197

6. Succinyl-CoA synthetase (ADP-forming), EC 6.2.1.5
   ATP + Coenzyme A + Succinate ⇌ ADP + Phosphate + Succinyl-CoA  (cytosol)
   Rhea 17661, 17662; KEGG R00405; MetaNetX MNXR104635

7. 2 oxoglutarate decarboxylase, EC 4.1.1.71
   2-Oxoglutarate + H+ ⇌ CO2 + Succinic semialdehyde  (cytosol)
   Rhea 10524, 10525; KEGG R00272; MetaNetX MNXR102243

8. Citrate synthase, EC 2.3.3.1, 2.3.3.16, 2.3.3.3
   Acetyl-CoA + H2O + Oxaloacetate ⇌ Citrate + Coenzyme A + H+  (peroxisome/glyoxysome)
   Rhea 16845, 16846; KEGG R00351; MetaNetX MNXR96920

9. Isocitrate dehydrogenase  NADP, EC 1.1.1.42
   Isocitrate + Nicotinamide adenine dinucleotide phosphate ⇌ 2-Oxoglutarate + CO2 + Nicotinamide adenine dinucleotide phosphate - reduced  (peroxisome/glyoxysome)
   Rhea 19629, 19630; KEGG R00267; MetaNetX MNXR100781

10. ATP-Citrate lyase, EC 2.3.3.8, 4.1.3.6
   ATP + Citrate + Coenzyme A ⇌ Acetyl-CoA + ADP + Oxaloacetate + Phosphate  (cytosol)
   Rhea 21160, 21161; KEGG R00352; MetaNetX MNXR95268

11. Citrate synthase, EC 2.3.3.1, 2.3.3.16, 2.3.3.3
   Acetyl-CoA + H2O + Oxaloacetate ⇌ Citrate + Coenzyme A + H+  (cytosol)
   Rhea 16845, 16846; KEGG R00351; MetaNetX MNXR96920

12. Aconitate hydratase, EC 4.2.1.3
   Citrate ⇌ Isocitrate  (cytosol)
   Rhea 10336, 10337; KEGG R01324; MetaNetX MNXR95384

13. Aconitase (half-reaction B, Isocitrate hydro-lyase), EC 4.2.1.3
   Cis-Aconitate + H2O ⇌ Isocitrate  (cytosol)
   Rhea 22144, 22145; KEGG R01900; MetaNetX MNXR95387

14. Aconitase (half-reaction A, Citrate hydro-lyase), EC 4.2.1.3
   Citrate ⇌ Cis-Aconitate + H2O  (cytosol)
   Rhea 10228, 10229; KEGG R01325; MetaNetX MNXR95386

15. Citrate lyase, EC 4.1.3.6
   Citrate ⇌ Acetate + Oxaloacetate  (cytosol)
   Rhea 10760, 10761; KEGG R00362; MetaNetX MNXR96731

16. Malate dehydrogenase, EC 1.1.1.299, 1.1.1.37
   L-Malate + Nicotinamide adenine dinucleotide ⇌ H+ + Nicotinamide adenine dinucleotide - reduced + Oxaloacetate  (cytosol)
   Rhea 21432, 21433; KEGG R00342; MetaNetX MNXR101439

17. Malate dehydrogenase (ubiquinone 8 as acceptor)
   L-Malate + Ubiquinone-8 ⇌ Oxaloacetate + Ubiquinol-8  (cytosol)
   Rhea 29083, 29084; MetaNetX MNXR101440

18. Malate dehydrogenase (menaquinone 8 as acceptor)
   L-Malate + Menaquinone 8 ⇌ Menaquinol 8 + Oxaloacetate  (cytosol)
   Rhea 29087, 29088; MetaNetX MNXR101441

19. Fumarate reductase
   Fumarate + Menaquinol 8 ⇌ Menaquinone 8 + Succinate  (cytosol)
   Rhea 29215, 29216; MetaNetX MNXR99637

20. FRD, EC 1.3.5.1
   Flavin adenine dinucleotide reduced + Fumarate ⇌ Flavin adenine dinucleotide oxidized + Succinate  (cytosol)
   Rhea 30343, 30344; KEGG R00408; MetaNetX MNXR99636

21. Fumarate reductase, EC 1.3.99.1
   2-Demethylmenaquinol 8 + Fumarate ⇌ 2-Demethylmenaquinone 8 + Succinate  (cytosol)
   MetaNetX MNXR99639

22. Succinate dehydrogenase, EC 1.3.5.1
   Flavin adenine dinucleotide oxidized + Succinate ⇌ Flavin adenine dinucleotide reduced + Fumarate  (cytosol)
   Rhea 30343, 30344; KEGG R00408; MetaNetX MNXR99636

23. Fumarase, EC 4.2.1.2
   Fumarate + H2O ⇌ L-Malate  (cytosol)
   Rhea 12460, 12461; KEGG R01082; MetaNetX MNXR99705

24. Malate oxidase, EC 1.1.5.4
   L-Malate + O2 ⇌ Hydrogen peroxide + Oxaloacetate  (cytosol)
   Rhea 10512, 10513; KEGG R00360; MetaNetX MNXR101715

25. Aconitate hydratase, EC 4.2.1.3
   Citrate ⇌ Isocitrate  (mitochondria)
   Rhea 10336, 10337; KEGG R01324; MetaNetX MNXR95384

26. Isocitrate dehydrogenase  NAD, EC 1.1.1.286, 1.1.1.41
   Isocitrate + Nicotinamide adenine dinucleotide ⇌ 2-Oxoglutarate + CO2 + Nicotinamide adenine dinucleotide - reduced  (mitochondria)
   KEGG R00709; MetaNetX MNXR100782

27. Oxoglutarate dehydrogenase  lipoamide, EC 1.2.4.2
   2-Oxoglutarate + H+ + Lipoamide ⇌ CO2 + S Succinyldihydrolipoamide C12H20NO4S2  (mitochondria)
   MetaNetX MNXR95657

28. Oxoglutarate dehydrogenase  dihydrolipoamide S succinyltransferase, EC 2.3.1.61
   Coenzyme A + S Succinyldihydrolipoamide C12H20NO4S2 ⇌ Dihydrolipoamide + Succinyl-CoA  (mitochondria)
   MetaNetX MNXR95656

29. 2-oxoglutarate dehydrogenase, EC 1.2.1.52, 1.2.4.2, 1.8.1.4, 2.3.1.61
   2-Oxoglutarate + Coenzyme A + Nicotinamide adenine dinucleotide ⇌ CO2 + Nicotinamide adenine dinucleotide - reduced + Succinyl-CoA  (mitochondria)
   Rhea 27786, 27787; KEGG R08549; MetaNetX MNXR95655

30. Succinyl-CoA ligase (GDP-forming), EC 6.2.1.4
   Coenzyme A + GTP + Succinate ⇌ GDP + Phosphate + Succinyl-CoA  (mitochondria)
   Rhea 22120, 22121; KEGG R00432; MetaNetX MNXR104637

31. Succinate  CoA ligase  ADP forming, EC 6.2.1.5
   ATP + Coenzyme A + Succinate ⇌ ADP + Phosphate + Succinyl-CoA  (mitochondria)
   Rhea 17661, 17662; KEGG R00405; MetaNetX MNXR104635

32. Isocitrate dehydrogenase  NADP, EC 1.1.1.42
   Isocitrate + Nicotinamide adenine dinucleotide phosphate ⇌ 2-Oxoglutarate + CO2 + Nicotinamide adenine dinucleotide phosphate - reduced  (mitochondria)
   Rhea 19629, 19630; KEGG R00267; MetaNetX MNXR100781

33. Citrate synthase, EC 2.3.3.1, 2.3.3.16, 2.3.3.3
   Acetyl-CoA + H2O + Oxaloacetate ⇌ Citrate + Coenzyme A + H+  (mitochondria)
   Rhea 16845, 16846; KEGG R00351; MetaNetX MNXR96920

34. Fumaratereductase,nad,mitochondrion
   Fumarate + H+ + Nicotinamide adenine dinucleotide - reduced ⇌ Nicotinamide adenine dinucleotide + Succinate  (mitochondria)

35. Succinate dehydrogenase, EC 1.3.5.1
   Flavin adenine dinucleotide oxidized + Succinate ⇌ Flavin adenine dinucleotide reduced + Fumarate  (mitochondria)
   Rhea 30343, 30344; KEGG R00408; MetaNetX MNXR99636

36. Fumarase  mitochondrial, EC 4.2.1.2
   Fumarate + H2O ⇌ L-Malate  (mitochondria)
   Rhea 12460, 12461; KEGG R01082; MetaNetX MNXR99705

37. Malate dehydrogenase  mitochondrial, EC 1.1.1.299, 1.1.1.37
   L-Malate + Nicotinamide adenine dinucleotide ⇌ H+ + Nicotinamide adenine dinucleotide - reduced + Oxaloacetate  (mitochondria)
   Rhea 21432, 21433; KEGG R00342; MetaNetX MNXR101439

38. Succinate dehydrogenase  ubiquinone 6   mitochondrial, EC 1.3.5.1
   Ubiquinone 6 C39H58O4 + Succinate ⇌ Fumarate + Ubiquinol 6  (mitochondria)
   MetaNetX MNXR104627

39. Succinate:Ubiquinone Oxidoreductase
   Ubiquinone-10 + Succinate ⇌ Fumarate + Ubiquinol-10  (mitochondria)

Subsystem: Citric Acid Cycle